28129.57 (emmamglass/ProbioticsAndWomensHealth): Nitrotoluene degradation
Organism: Prevotella denticola
3 reactions and 1 gene.
The model file names no subsystems; reactions are grouped by the subsystem or pathway that their identifiers have in BiGG, VMH, KEGG or MetaCyc, so a group may be only a fragment of its pathway.
Gene identifiers with a prefix, such as aro:B0909_15135, appear to be sequence matches in KEGG and can belong to other species.

1. rxn07804 (rxn07804_c), EC 1.-.-.-
   Trinitrotoluene + 2 NADPH + 2 H+ ⇌ 4-Hydroxylamino-2,6-dinitrotoluene + H2O + 2 NADP  (cytosol)
   Genes: aro:B0909_15135

2. rxn07807 (rxn07807_c), EC 1.-.-.-
   2 NADH + 2 H+ + Trinitrotoluene ⇌ H2O + 2 NAD + 4-Hydroxylamino-2,6-dinitrotoluene  (cytosol)
   Genes: aro:B0909_15135

3. rxn07832 (rxn07832_c), EC 1.-.-.-
   2 NADH + 2 H+ + Trinitrotoluene ⇌ 2-Hydroxylamino-4,6-dinitrotoluene + H2O + 2 NAD  (cytosol)
   Genes: aro:B0909_15135